Delftia acidovorans SPH-1 (cgj-tang/MAMBO_MCMC_run): Amino acids and related molecules
Organism: Delftia acidovorans
3 reactions and 9 genes.
The model file names no subsystems; reactions are grouped by the subsystem or pathway that their identifiers have in BiGG, VMH, KEGG or MetaCyc, so a group may be only a fragment of its pathway.

reaction | equation | compartment | EC | gene rule | PMID
HIBD: 3 hydroxyisobutyrate dehydrogenase | 3-hydroxy-2-methylpropanoate + NAD+ → 2-methyl-3-oxopropanoate + H+ + NADH | cytosol | 1.1.1.31 | g.1274.peg.1491 or g.1274.peg.3155 or g.1274.peg.2510 or g.1274.peg.846 or g.1274.peg.2516 or g.1274.peg.881 or g.1274.peg.1491 or g.1274.peg.3155 | -
HSTPTr: Histidinol-phosphate aminotransferase (EC 2.6.1.9) | 2-Oxoglutarate + L-Histidinol phosphate ⇌ L-glutamate(1-) + 3-(Imidazol-4-yl)-2-oxopropyl phosphate | cytosol | 2.6.1.9 | 398578.3.peg.153 or 398578.3.peg.5503 | -
PSP_D: phosphoserine phosphatase (d_Serine) | H2O + D-O-Phosphoserine → phosphate + D-serine | cytosol | 3.1.3.3 | g.1274.peg.3743 | -

Genes: g.1274.peg.1491, g.1274.peg.3155, g.1274.peg.2510, g.1274.peg.846, g.1274.peg.2516, g.1274.peg.881, 398578.3.peg.153, 398578.3.peg.5503, g.1274.peg.3743